Pathway: Galactose metabolism - Klebsiella pneumoniae subsp. pneumoniae KPNIH31
KEGG pathway kpy00052
Organism: Klebsiella pneumoniae subsp. pneumoniae KPNIH31 (Prokaryotes > Bacteria > Enterobacteria > Klebsiella)
Projected from a reference pathway through KEGG orthologs, so not all of it need apply to this organism.
Class: Metabolism > Carbohydrate metabolism

## Galactose degradation, Leloir pathway, galactose => alpha-D-glucose-1P (module M00632, complete in this genome)
Step 1: D-Galactose <=> alpha-D-Galactose (R10619, EC 5.1.3.3). Catalysed by aldose 1-epimerase: galM (KPNIH31_08080).
Step 2: alpha-D-Galactose => alpha-D-Galactose 1-phosphate. ATP + alpha-D-Galactose <=> ADP + alpha-D-Galactose 1-phosphate (R01092, EC 2.7.1.6). Catalysed by galactokinase: KPNIH31_08085.
Step 3: alpha-D-Galactose 1-phosphate + UDP-glucose <=> UDP-alpha-D-galactose + D-Glucose 1-phosphate. UDP-glucose + alpha-D-Galactose 1-phosphate <=> D-Glucose 1-phosphate + UDP-alpha-D-galactose (R00955, EC 2.7.7.12). Catalysed by UDPglucose--hexose-1-phosphate uridylyltransferase: KPNIH31_08090.
Step 4: UDP-alpha-D-galactose <=> UDP-glucose. UDP-glucose <=> UDP-alpha-D-galactose (R00291, EC 5.1.3.2). Catalysed by UDP-glucose 4-epimerase: KPNIH31_08095.

## Galactonate degradation, De Ley-Doudoroff pathway, galactonate => glycerate-3P (module M00552, complete in this genome)
Step 1: D-Galactonate => 2-Dehydro-3-deoxy-D-galactonate. D-Galactonate <=> 2-Dehydro-3-deoxy-D-galactonate + H2O (R03033, EC 4.2.1.6). Catalysed by galactonate dehydratase: KPNIH31_25615.
Step 2: 2-Dehydro-3-deoxy-D-galactonate => 2-Dehydro-3-deoxy-6-phospho-D-galactonate. ATP + 2-Dehydro-3-deoxy-D-galactonate <=> ADP + 2-Dehydro-3-deoxy-6-phospho-D-galactonate (R03387, EC 2.7.1.58). Catalysed by 2-dehydro-3-deoxygalactonokinase: KPNIH31_04555, KPNIH31_25625.
Step 3: 2-Dehydro-3-deoxy-6-phospho-D-galactonate => D-Glyceraldehyde 3-phosphate. 2-Dehydro-3-deoxy-6-phospho-D-galactonate <=> Pyruvate + D-Glyceraldehyde 3-phosphate (R01064, EC 4.1.2.21). Catalysed by 2-dehydro-3-deoxyphosphogalactonate aldolase: KPNIH31_04550, KPNIH31_25620.
Step 4: D-Glyceraldehyde 3-phosphate => 3-Phospho-D-glyceroyl phosphate. D-Glyceraldehyde 3-phosphate + Orthophosphate + NAD+ <=> 3-Phospho-D-glyceroyl phosphate + NADH + H+ (R01061, EC 1.2.1.12). Catalysed by glyceraldehyde 3-phosphate dehydrogenase (phosphorylating): KPNIH31_10315, KPNIH31_11575, KPNIH31_12740.
Step 5: 3-Phospho-D-glyceroyl phosphate => 3-Phospho-D-glycerate. ATP + 3-Phospho-D-glycerate <=> ADP + 3-Phospho-D-glyceroyl phosphate (R01512, EC 2.7.2.3). Catalysed by phosphoglycerate kinase: KPNIH31_21520.

## Further reactions
* D-Tagatose 6-phosphate <=> D-Tagatose 1,6-bisphosphate. D-Tagatose 6-phosphate + ATP <=> D-Tagatose 1,6-bisphosphate + ADP (R03236, EC 2.7.1.11). Catalysed by 6-phosphofructokinase 1: KPNIH31_00240, KPNIH31_00395; 6-phosphofructokinase 2: KPNIH31_15325.
* D-Tagatose 6-phosphate <=> D-Tagatose 1,6-bisphosphate. CTP + D-Tagatose 6-phosphate <=> CDP + D-Tagatose 1,6-bisphosphate (R03237, EC 2.7.1.11). Catalysed by 6-phosphofructokinase 1: KPNIH31_00240, KPNIH31_00395; 6-phosphofructokinase 2: KPNIH31_15325.
* D-Tagatose 6-phosphate <=> D-Tagatose 1,6-bisphosphate. UTP + D-Tagatose 6-phosphate <=> UDP + D-Tagatose 1,6-bisphosphate (R03238, EC 2.7.1.11). Catalysed by 6-phosphofructokinase 1: KPNIH31_00240, KPNIH31_00395; 6-phosphofructokinase 2: KPNIH31_15325.
* D-Tagatose 6-phosphate <=> D-Tagatose 1,6-bisphosphate. ITP + D-Tagatose 6-phosphate <=> IDP + D-Tagatose 1,6-bisphosphate (R03239, EC 2.7.1.11). Catalysed by 6-phosphofructokinase 1: KPNIH31_00240, KPNIH31_00395; 6-phosphofructokinase 2: KPNIH31_15325.
* Galactitol => Galactitol 1-phosphate. Galactitol + Protein N(pi)-phospho-L-histidine <=> Galactitol 1-phosphate + Protein histidine (R05570, EC 2.7.1.200). Catalysed by galactitol PTS system EIIC component: gatC (KPNIH31_02835).
* D-Galactose <=> D-Tagatose (R13545, EC 5.3.1.4). Catalysed by L-arabinose isomerase: KPNIH31_03900.
* Lactose => alpha-D-Glucose + D-Galactose. Lactose + H2O <=> alpha-D-Glucose + D-Galactose (R01678, EC 3.2.1.23). Catalysed by beta-galactosidase: lacZ (KPNIH31_12175).
* alpha-D-Glucose <=> alpha-D-Glucose 6-phosphate. ATP + alpha-D-Glucose <=> ADP + alpha-D-Glucose 6-phosphate (R01786, EC 2.7.1.2). Catalysed by glucokinase: glk (KPNIH31_18435).
* Galactan => D-Galactose. Galactan + H2O <=> D-Galactose + Galactan (R01105, EC 3.2.1.23). Catalysed by beta-galactosidase: lacZ; beta-galactosidase: KPNIH31_06260.
* alpha-D-Galactosyl-(1->3)-1D-myo-inositol <=> D-Galactose + myo-Inositol. alpha-D-Galactosyl-(1->3)-1D-myo-inositol + H2O <=> myo-Inositol + D-Galactose (R01194, EC 3.2.1.22). Catalysed by alpha-galactosidase: KPNIH31_01920; alpha-galactosidase: KPNIH31_00295.
* Raffinose => Sucrose. Raffinose + H2O <=> D-Galactose + Sucrose (R01103, EC 3.2.1.22). Catalysed by alpha-galactosidase: KPNIH31_01920; alpha-galactosidase: KPNIH31_00295.
* Sucrose => D-Glucose + D-Fructose. Sucrose + H2O <=> D-Fructose + D-Glucose (R00801, EC 3.2.1.20, 3.2.1.26). Catalysed by alpha-glucosidase: KPNIH31_05805, KPNIH31_08550; beta-fructofuranosidase: KPNIH31_06740, KPNIH31_21025.
* Raffinose => Melibiose. Raffinose + H2O <=> Melibiose + D-Fructose (R02410, EC 3.2.1.26). Catalysed by beta-fructofuranosidase: KPNIH31_06740, KPNIH31_21025.
* Melibiose => D-Galactose + D-Glucose. Melibiose + H2O <=> D-Galactose + D-Glucose (R01101, EC 3.2.1.22). Catalysed by alpha-galactosidase: KPNIH31_01920; alpha-galactosidase: KPNIH31_00295.
* Stachyose => D-Galactose + Raffinose. Stachyose + H2O <=> Raffinose + D-Galactose (R03634, EC 3.2.1.22). Catalysed by alpha-galactosidase: KPNIH31_01920; alpha-galactosidase: KPNIH31_00295.
* Stachyose => D-Gal alpha 1->6D-Gal alpha 1->6D-Glucose. Stachyose + H2O <=> D-Gal alpha 1->6D-Gal alpha 1->6D-Glucose + D-Fructose (R03635, EC 3.2.1.26). Catalysed by beta-fructofuranosidase: KPNIH31_06740, KPNIH31_21025.
* D-Gal alpha 1->6D-Gal alpha 1->6D-Glucose => Melibiose + D-Galactose. D-Gal alpha 1->6D-Gal alpha 1->6D-Glucose + H2O <=> D-Galactose + Melibiose (R05549, EC 3.2.1.22). Catalysed by alpha-galactosidase: KPNIH31_01920; alpha-galactosidase: KPNIH31_00295.
* D-Glucose 1-phosphate <=> UDP-glucose. UTP + D-Glucose 1-phosphate <=> Diphosphate + UDP-glucose (R00289, EC 2.7.7.9). Catalysed by UTP--glucose-1-phosphate uridylyltransferase: KPNIH31_15445, KPNIH31_17035.
* D-Glucose 1-phosphate <=> alpha-D-Glucose 6-phosphate (R00959, EC 5.4.2.2). Catalysed by phosphoglucomutase: KPNIH31_07820.
* 3-beta-D-Galactosyl-sn-glycerol <=> Glycerol + D-Galactose. 3-beta-D-Galactosyl-sn-glycerol + H2O <=> D-Galactose + Glycerol (R01104, EC 3.2.1.22). Catalysed by alpha-galactosidase: KPNIH31_01920; alpha-galactosidase: KPNIH31_00295.
* Epimelibiose <=> D-Mannose + D-Galactose. Epimelibiose + H2O <=> D-Mannose + D-Galactose (R01329, EC 3.2.1.22). Catalysed by alpha-galactosidase: KPNIH31_01920; alpha-galactosidase: KPNIH31_00295.
* Melibiitol <=> D-Sorbitol + D-Galactose. Melibiitol + H2O <=> D-Sorbitol + D-Galactose (R02926, EC 3.2.1.22). Catalysed by alpha-galactosidase: KPNIH31_01920; alpha-galactosidase: KPNIH31_00295.

## Compounds on the reference map, across all species
UDP-glucose; D-Glucose; UDP-alpha-D-galactose; D-Fructose 6-phosphate; Sucrose; D-Fructose; D-Glucose 1-phosphate; Glycerone phosphate; Glycerol; D-Glyceraldehyde 3-phosphate; D-Galactose; myo-Inositol; D-Mannose; Lactose; alpha-D-Glucose; alpha-D-Galactose 1-phosphate; Raffinose; D-Glyceraldehyde; alpha-D-Glucose 6-phosphate; D-Sorbitol; D-Tagatose; D-Galactonate; alpha-D-Galactose; D-Tagatose 6-phosphate; D-Galactose 6-phosphate; N-Acetyl-D-galactosamine; 2-Dehydro-3-deoxy-D-galactonate; alpha-D-Galactosyl-(1->3)-1D-myo-inositol; 2-Dehydro-3-deoxy-6-phospho-D-galactonate; Stachyose; Galactitol; D-Galactosamine; D-Galactono-1,5-lactone; D-Galactono-1,4-lactone; UDP-alpha-D-galactofuranose; D-Tagatose 1,6-bisphosphate; Lactose 6'-phosphate; Melibiitol; Epimelibiose; 3-beta-D-Galactosyl-sn-glycerol; Melibiose; D-Gal alpha 1->6D-Gal alpha 1->6D-Glucose; Galactan; Galactitol 1-phosphate; N-Acetyl-D-galactosamine 6-phosphate; D-Galactosamine 6-phosphate

## Modules complete in this genome
* Galactonate degradation, De Ley-Doudoroff pathway, galactonate => glycerate-3P (M00552)
* Galactose degradation, Leloir pathway, galactose => alpha-D-glucose-1P (M00632)
* UDP-Gal biosynthesis, Gal => UDP-Gal (M00554)

## Related pathways
* Glycolysis / Gluconeogenesis; Pentose phosphate pathway; Pentose and glucuronate interconversions; Fructose and mannose metabolism; Amino sugar and nucleotide sugar metabolism
